Organism: Rattus norvegicus
Category: Metabolic
Propagated by homology from PW026616

Description
A triglyceride (TG, triacylglycerol, TAG, or triacylglyceride) is an ester derived from glycerol and three fatty acids. Triglycerides are the main constituents of body fat in humans and other animals, as well as vegetable fat. They are also present in the blood to enable the bidirectional transference of adipose fat and blood glucose from the liver, and are a major component of human skin oils (Wikipedia). De novo biosynthesis of triglycerides is also known as the phosphatidic acid pathway, and it is mainly associated with the liver and adipose tissue. All membrane-localized enzymes are coloured dark green in the image. First, dihydroxyacetone phosphate (or glycerone phosphate) from glycolysis is used by the cytosolic enzyme glycerol-3-phosphate dehydrogenase [NAD(+)] to synthesize sn-glycerol 3-phosphate. Second, the mitochondrial outer membrane enzyme glycerol-3-phosphate acyltransferase esterifies an acyl-group to the sn-1 position of sn-glycerol 3-phosphate to form 1-acyl-sn-glycerol 3-phosphate (lysophosphatidic acid or LPA). The next three steps are localized to the endoplasmic reticulum membrane. The enzyme 1-acyl-sn-glycerol-3-phosphate acyltransferase converts LPA into phosphatidic acid (1,2-diacyl-sn-glycerol 3-phosphate) by esterifying an acyl-group to the sn-2 position of the glycerol backbone. Next, magnesium-dependent phosphatidate phosphatase catalyzes the conversion of phosphatidic acid into diacylglycerol. Last, the enzyme diacylglycerol O-acyltransferase synthesizes triacylglycerol from diacylglycerol and a fatty acyl-CoA.

Proteins
Glycerol-3-phosphate dehydrogenase [NAD(+)] (Gpd1l, D3ZAP9); Glycerol-3-phosphate acyltransferase 2, mitochondrial (Gpat2, D3ZI76); 1-acylglycerol-3-phosphate O-acyltransferase 1; Lipin 2; Diacylglycerol O-acyltransferase 1 (Dgat1, Q9ERM3)

Metabolites
Coenzyme A; DG(18:3(9Z,12Z,15Z)/18:4(6Z,9Z,12Z,15Z)/0:0); Dihydroxyacetone phosphate; Eicosapentaenoyl-CoA; Glycerol 3-phosphate; Hydrogen Ion; LPA(18:3(9Z,12Z,15Z)/0:0); NAD; NADH; PA(18:3(9Z,12Z,15Z)/18:4(6Z,9Z,12Z,15Z)); Phosphate; Stearidonoyl-CoA; TG(18:3(9Z,12Z,15Z)/18:4(6Z,9Z,12Z,15Z)/20:5(5Z,8Z,11Z,14Z,17Z)); Water; alpha-Linolenoyl-CoA

Reactions
1. NADH + Dihydroxyacetone phosphate + Hydrogen Ion => NAD + Glycerol 3-phosphate; enzyme: Glycerol-3-phosphate dehydrogenase [NAD(+)], cytoplasmic (Gpd1l)
2. alpha-Linolenoyl-CoA + Glycerol 3-phosphate => Coenzyme A + LPA(18:3(9Z,12Z,15Z)/0:0); enzyme: Glycerol-3-phosphate acyltransferase 2, mitochondrial (Gpat2)
3. Transport: LPA(18:3(9Z,12Z,15Z)/0:0) [Mitochondrial Outer Membrane] => LPA(18:3(9Z,12Z,15Z)/0:0) [Endoplasmic Reticulum Membrane]
4. LPA(18:3(9Z,12Z,15Z)/0:0) + Stearidonoyl-CoA => Coenzyme A + PA(18:3(9Z,12Z,15Z)/18:4(6Z,9Z,12Z,15Z)); enzyme: 1-acylglycerol-3-phosphate O-acyltransferase 1
5. Water + PA(18:3(9Z,12Z,15Z)/18:4(6Z,9Z,12Z,15Z)) => DG(18:3(9Z,12Z,15Z)/18:4(6Z,9Z,12Z,15Z)/0:0) + Phosphate; enzyme: Lipin 2
6. Eicosapentaenoyl-CoA + DG(18:3(9Z,12Z,15Z)/18:4(6Z,9Z,12Z,15Z)/0:0) => Coenzyme A + TG(18:3(9Z,12Z,15Z)/18:4(6Z,9Z,12Z,15Z)/20:5(5Z,8Z,11Z,14Z,17Z)); enzyme: Diacylglycerol O-acyltransferase (Dgat1)

Linked pathways
Glycolysis via Dihydroxyacetone phosphate

Pathway: De Novo Triacylglycerol Biosynthesis TG(18:3(9Z,12Z,15Z)/18:4(6Z,9Z,12Z,15Z)/20:5(5Z,8Z,11Z,14Z,17Z)) (SMP0091122, PW092142)